# Cardiolipin Biosynthesis CL(i-12:0/13:0/20:0/22:0) (SMP0228014)

Organism: Homo sapiens
Category: Metabolite Pathway / Metabolic

## Summary
Cardiolipin (CL) is an important component of the inner mitochondrial membrane where it constitutes about 20% of the total lipid composition. It is essential for the optimal function of numerous enzymes that are involved in mitochondrial energy metabolism (Wikipedia). Cardiolipin biosynthesis occurs mainly in the mitochondria, but there also exists an alternative synthesis route for CDP-diacylglycerol that takes place in the endoplasmic reticulum. This second route may supplement this pathway. All membrane-localized enzymes are coloured dark green in the image. First, dihydroxyacetone phosphate (or glycerone phosphate) from glycolysis is used by the cytosolic enzyme glycerol-3-phosphate dehydrogenase [NAD(+)] to synthesize sn-glycerol 3-phosphate. Second, the mitochondrial outer membrane enzyme glycerol-3-phosphate acyltransferase esterifies an acyl-group to the sn-1 position of sn-glycerol 3-phosphate to form 1-acyl-sn-glycerol 3-phosphate (lysophosphatidic acid or LPA). Third, the enzyme 1-acyl-sn-glycerol-3-phosphate acyltransferase converts LPA into phosphatidic acid (PA or 1,2-diacyl-sn-glycerol 3-phosphate) by esterifying an acyl-group to the sn-2 position of the glycerol backbone. PA is then transferred to the inner mitochondrial membrane to continue cardiolipin synthesis. Fourth, magnesium-dependent phosphatidate cytidylyltransferase catalyzes the conversion of PA into CDP-diacylglycerol. Fifth, CDP-diacylglycerol--glycerol-3-phosphate 3-phosphatidyltransferase synthesizes phosphatidylglycerophosphate (PGP). Sixth, phosphatidylglycerophosphatase and protein-tyrosine phosphatase dephosphorylates PGP to form phosphatidylglycerol (PG). Last, cardiolipin synthase catalyzes the synthesis of cardiolipin by transferring a phosphatidyl group from a second CDP-diacylglycerol to PG. It requires a divalent metal cation cofactor.

## Reactions among these elements
1. Dihydroxyacetone phosphate + NADH => Glycerol 3-phosphate + NAD; catalyst: Glycerol-3-phosphate dehydrogenase [NAD(+)], cytoplasmic (GPD1)
2. Isododecanoyl-CoA + Glycerol 3-phosphate => Coenzyme A + LysoPA(i-12:0/0:0); catalyst: Glycerol-3-phosphate acyltransferase (GPAM)

## Proteins
Glycerol-3-phosphate dehydrogenase [NAD(+)], cytoplasmic (GPD1, P21695); 1-Acyl-sn-glycerol-3-phosphate acyltransferase epsilon (AGPAT5, Q9NUQ2); Phosphatidate cytidylyltransferase 2 (CDS2, O95674); CDP-diacylglycerol--glycerol-3-phosphate 3-phosphatidyltransferase, mitochondrial (PGS1, Q32NB8); Phosphatidylglycerophosphatase and protein-tyrosine phosphatase 1 (PTPMT1, Q8WUK0); Cardiolipin synthase (CRLS1, Q9UJA2); Glycerol-3-phosphate acyltransferase

## Genes in the diagram
GPAM

## Metabolites
CDP-DG(20:0/22:0); Coenzyme A; Cytidine monophosphate; Cytidine triphosphate; Dihydroxyacetone phosphate; Glycerol 3-phosphate; Hydrogen Ion; Isododecanoyl-CoA; LysoPA(i-12:0/0:0); NAD; NADH; PG(16:0/16:0); Phosphate; Pyrophosphate; Tridecanoyl-CoA; Water

## References
PMID 16678169, PMID 21173190, PMID 22409430, PMID 18238778, PMID 16460752, PMID 24549054, PMID 7772607, PMID 14702039, PMID 17974005